AGORA2 Streptococcus agalactiae FSL F2 343: Butanoate metabolism
Organism: Streptococcus agalactiae FSL F2 343
5 reactions and 10 genes.

1. acetolactate decarboxylase (ACLDC), EC 4.1.1.5
   (S)-2-Acetolactate + proton → (R)-Acetoin + Carbon dioxide  (cytosol)
   Genes: SAG0042_RS120655 or WP_000005484.1
   MetaNetX MNXR79588

2. acetoin dehydrogenase complex (ACTNDH), EC 2.3.1.190
   (R)-Acetoin + Coenzyme A + Nicotinamide adenine dinucleotide ⇌ Acetaldehyde + Acetyl-CoA + proton + Nicotinamide adenine dinucleotide - reduced  (cytosol)
   Genes: SAG0042_RS112190 and SAG0042_RS112195 and SAG0042_RS112205 and SAG0042_RS112200
   MetaNetX MNXR9077

3. R R butanediol dehydrogenase (BTDD_RR), EC 1.1.1.4
   R R 2 3 Butanediol + Nicotinamide adenine dinucleotide ⇌ (R)-Acetoin + proton + Nicotinamide adenine dinucleotide - reduced  (cytosol)
   Genes: SAG0042_RS117765
   MetaNetX MNXR79587

4. acetoacetyl-CoA reductase reversible (PHPB2i)
   Acetoacetyl-CoA + proton + Nicotinamide adenine dinucleotide phosphate - reduced → (S)-3-hydroxybutanoyl-CoA(4-) + Nicotinamide adenine dinucleotide phosphate  (cytosol)
   Genes: (SAG0042_RS113615 or WP_000153119.1) or (WP_000153119.1 or SAG0042_RS113615)

5. succinate-semialdehyde dehydrogenase (NAD), reversible (SSALxr), EC 1.2.1.16, 1.2.1.24
   Water + Nicotinamide adenine dinucleotide + Succinic semialdehyde ⇌ 2 proton + Nicotinamide adenine dinucleotide - reduced + Succinate  (cytosol)
   Genes: SAG0042_RS116080
   MetaNetX MNXR4909

Genes: SAG0042_RS120655, WP_000005484.1, SAG0042_RS112190, SAG0042_RS112195, SAG0042_RS112205, SAG0042_RS112200, SAG0042_RS117765, SAG0042_RS113615, WP_000153119.1, SAG0042_RS116080